akk_GCF_018847015.1 (Zhangjyfree/fast-mic-manuscript): L-histidine biosynthesis
Organism: an organism or community that the file does not name
11 reactions and 8 genes.

1. 1-(5-phospho-D-ribosyl)-ATP:diphosphate phospho-alpha-D-ribosyl-transferase, EC 2.4.2.17
   ATP + PRPP => PPi + H+ + Phosphoribosyl-ATP  (cytosol)
   Genes: NZ_CP072018_1_1276
   KEGG R01071; MetaNetX MNXR96132

2. Phosphoribosyl-ATP pyrophosphohydrolase, EC 3.6.1.31
   H2O + Phosphoribosyl-ATP => PPi + 2 H+ + Phosphoribosyl-AMP  (cytosol)
   KEGG R04035; MetaNetX MNXR103155

3. 1-(5-phospho-D-ribosyl)-AMP 1,6-hydrolase, EC 3.5.4.19
   H2O + Phosphoribosyl-AMP <=> phosphoribosylformiminoaicar-phosphate  (cytosol)
   KEGG R04037; MetaNetX MNXR103154

4. N-(5'-Phospho-D-ribosylformimino)-5-amino-1- (5''-phospho-D-ribosyl)-4-imidazolecarboxamide ketol-isomerase, EC 5.3.1.16
   H+ + phosphoribosylformiminoaicar-phosphate <=> phosphoribulosylformimino-AICAR-phosphate  (cytosol)
   Genes: NZ_CP072018_1_308
   KEGG R04640; MetaNetX MNXR103169

5. Imidazole-glycerol-3-phosphate synthase, EC 4.3.2.10
   2 H+ + L-Glutamate + D-erythro-imidazol-glycerol-phosphate + AICAR <=> L-Glutamine + phosphoribulosylformimino-AICAR-phosphate  (cytosol)
   Genes: NZ_CP072018_1_1006
   KEGG R04558; MetaNetX MNXR100811

6. L-Histidinol-phosphate phosphohydrolase, EC 3.1.3.15
   H2O + L-histidinol-phosphate => Phosphate + L-Histidinol  (cytosol)
   Genes: NZ_CP072018_1_353 or NZ_CP072018_1_379
   KEGG R03013; MetaNetX MNXR100642

7. L-Histidinol:NAD+ oxidoreductase, EC 1.1.1.23
   H2O + 2 NAD + L-Histidinol => 3 H+ + 2 NADH + L-Histidine  (cytosol)
   Genes: NZ_CP072018_1_2134
   KEGG R01158; MetaNetX MNXR100587

8. L-Histidinol:NAD+ oxidoreductase, EC 1.1.1.23
   NAD + L-Histidinol <=> H+ + NADH + L-Histidinal  (cytosol)
   Genes: NZ_CP072018_1_2134
   KEGG R03012; MetaNetX MNXR107887

9. L-Histidinal:NAD+ oxidoreductase, EC 1.1.1.23
   H2O + NAD + L-Histidinal => 2 H+ + NADH + L-Histidine  (cytosol)
   Genes: NZ_CP072018_1_2134
   KEGG R01163; MetaNetX MNXR106847

10. 5-Amino-2-oxopentanoate:2-oxoglutarate aminotransferase, EC 2.6.1.9
   2-Oxoglutarate + L-histidinol-phosphate <=> L-Glutamate + imidazole acetol-phosphate  (cytosol)
   Genes: NZ_CP072018_1_2164
   KEGG R03243; MetaNetX MNXR95852

11. D-erythro-1-(Imidazol-4-yl)glycerol 3-phosphate hydro-lyase, EC 4.2.1.19
   D-erythro-imidazol-glycerol-phosphate => H2O + imidazole acetol-phosphate  (cytosol)
   Genes: NZ_CP072018_1_292
   KEGG R03457; MetaNetX MNXR100813

Genes: NZ_CP072018_1_1276, NZ_CP072018_1_2134, NZ_CP072018_1_353, NZ_CP072018_1_379, NZ_CP072018_1_2164, NZ_CP072018_1_292, NZ_CP072018_1_1006, NZ_CP072018_1_308